Pathway: Exopolysaccharide biosynthesis - Actinomyces sp. oral taxon 414
KEGG pathway acq00543
Organism: Actinomyces sp. oral taxon 414 (Prokaryotes > Bacteria > Actinomycetota > Actinomyces)
Derived from the reference map by orthology, which does not show that the pathway is active here.
Class: Metabolism > Glycan biosynthesis and metabolism

Genes:
* AM609_02580: UDP-N-acetylmuramyl pentapeptide phosphotransferase [K02851; EC 2.7.8.33, 2.7.8.35]
* AM609_08750: serine acetyltransferase [K00640; EC 2.3.1.30]
